# 2-Acyl-sn-glycero-3-phosphoglycerol (n-C12:0) metabolism (SMP0683262)

Organism: Veillonella atypica
Category: Metabolite Pathway / Metabolic
Propagated by homology from SMP0653530

## Summary
The metabolism of 1-Acyl-sn-glycero-3-phosphoethanolamine compounds represents a tightly coordinated sequence of biosynthetic and degradative processes that connect lipid metabolism with central carbon pathways such as glycolysis. The pathway typically begins with the formation of glycerol 3-phosphate, generated through the NADPH-dependent reduction of dihydroxyacetone phosphate (DHAP) by glycerol-3-phosphate dehydrogenase, linking the lipid pathway to glycolytic intermediates. This glycerol 3-phosphate then serves as a foundational scaffold for phospholipid biosynthesis. In the first acylation step, glycerol-3-phosphate acyltransferase transfers an acyl group from a corresponding acyl-CoA (such as lauroyl-, myristoyl-, or palmitoyl-CoA) to the sn-1 position, producing a lysophosphatidic acid (LysoPA) species. A second acyl chain, typically unsaturated, is added at the sn-2 position by 1-acylglycerol-3-phosphate O-acyltransferase, forming a fully acylated phosphatidic acid (PA). This PA is then activated by CDP-diglyceride synthetase using cytidine triphosphate (CTP) to yield CDP-diacylglycerol (CDP-DG), a key intermediate in the biosynthesis of phospholipids. Through the action of phosphatidylserine synthase, L-serine is incorporated to form phosphatidylserine (PS), which is subsequently decarboxylated by phosphatidylserine decarboxylase to produce phosphatidylethanolamine (PE). This PE can then undergo N-acylation of its ethanolamine headgroup, catalyzed by phospholipase A1, which transfers an additional acyl group (often saturated) from an acyl-CoA to form 1-Acyl-sn-glycero-3-phosphoethanolamine (N-acyl-PE). At this point, the N-acyl-PE molecule may function as a membrane-associated signaling or structural lipid. However, it can also be routed back into central metabolism. Glycerophosphoryl diester phosphodiesterase hydrolyzes the compound to yield 1-acyl-sn-glycerol 3-phosphate, ethanolamine, and a proton. The liberated ethanolamine is further catabolized by ethanolamine ammonia-lyase, which converts it into acetaldehyde and ammonia. Acetaldehyde is then oxidized by acetaldehyde dehydrogenase in the presence of NAD⁺ and Coenzyme A to form acetyl-CoA, a core metabolic intermediate that feeds directly into the TCA cycle or glycolysis via the acetyl-CoA.